A KEGG organism pathway
Organism: Brachyspira intermedia (Prokaryotes > Bacteria > Spirochaetota > Brachyspira) (part 2 of 5)
Derived from the reference map by orthology, which does not show that the pathway is active here.

## Reaction sequence 20
(3) N-(L-Arginino)succinate <=> L-Arginine + Fumarate. N-(L-Arginino)succinate <=> Fumarate + L-Arginine (R01086, EC 4.3.2.1). Catalysed by argininosuccinate lyase: Bint_2565.

## Reaction sequence 21 (genes listed for only part of it)
(1) D-Glucose 1-phosphate <=> UDP-glucose. Reaction R00289. No gene is listed for this step.
(2) UDP-glucose <=> Amylose. Reaction R00292. No gene is listed for this step.
(3) From the substrate of step 1: D-Glucose 1-phosphate <=> ADP-glucose. ATP + D-Glucose 1-phosphate <=> Diphosphate + ADP-glucose (R00948, EC 2.7.7.27). Catalysed by glucose-1-phosphate adenylyltransferase: glgC (Bint_1917).
(4) ADP-glucose <=> Amylose. ADP-glucose + Amylose <=> ADP + Amylose (R02421, EC 2.4.1.21). Catalysed by starch synthase: Bint_1158, glgA (Bint_1922).
(5) Amylose <=> Starch (R02110, EC 2.4.1.18). Catalysed by 1,4-alpha-glucan branching enzyme: Bint_2376.

## Reaction sequence 22
(1) L-Serine <=> O-Acetyl-L-serine. L-Serine + Acetyl-CoA <=> O-Acetyl-L-serine + CoA (R00586, EC 2.3.1.30). Catalysed by serine O-acetyltransferase: Bint_1391.
(2) O-Acetyl-L-serine + Hydrogen sulfide <=> L-Cysteine. O-Acetyl-L-serine + Hydrogen sulfide <=> L-Cysteine + Acetate (R00897, EC 2.5.1.47). Catalysed by cysteine synthase: cysK (Bint_1390).

## Reaction sequence 23
(1) Acetyl-CoA <=> Acetyl phosphate. Acetyl-CoA + Orthophosphate <=> CoA + Acetyl phosphate (R00230, EC 2.3.1.8). Catalysed by phosphate acetyltransferase: Bint_1300.
(2) Acetyl phosphate <=> Acetate. ATP + Acetate <=> ADP + Acetyl phosphate (R00315, EC 2.7.2.1). Catalysed by acetate kinase: ackA (Bint_1716).

## Reaction sequence 24
(1) (S)-Malate <=> Pyruvate + CO2. (S)-Malate + NADP+ <=> Pyruvate + CO2 + NADPH + H+ (R00216, EC 1.1.1.40). Catalysed by malate dehydrogenase (oxaloacetate-decarboxylating)(NADP+): mdh (Bint_0230).
(2) Pyruvate <=> Phosphoenolpyruvate. ATP + Pyruvate + Orthophosphate <=> AMP + Phosphoenolpyruvate + Diphosphate (R00206, EC 2.7.9.1). Catalysed by pyruvate, orthophosphate dikinase: ppsA2 (Bint_0666).

## Reaction sequence 25 (genes listed for only part of it)
(1) 5-Phospho-alpha-D-ribose 1-diphosphate + L-Glutamine <=> 5-Phosphoribosylamine. 5-Phosphoribosylamine + Diphosphate + L-Glutamate <=> L-Glutamine + 5-Phospho-alpha-D-ribose 1-diphosphate + H2O (R01072, EC 2.4.2.14). Catalysed by amidophosphoribosyltransferase: purF (Bint_2180).
(2) 5-Phosphoribosylamine <=> 5'-Phosphoribosylglycinamide. ATP + 5-Phosphoribosylamine + Glycine <=> ADP + Orthophosphate + 5'-Phosphoribosylglycinamide (R04144, EC 6.3.4.13). Catalysed by phosphoribosylamine---glycine ligase: purD (Bint_0555).
(3) 5'-Phosphoribosylglycinamide <=> 5'-Phosphoribosyl-N-formylglycinamide. 10-Formyltetrahydrofolate + 5'-Phosphoribosylglycinamide <=> Tetrahydrofolate + 5'-Phosphoribosyl-N-formylglycinamide (R04325, EC 2.1.2.2). Catalysed by phosphoribosylglycinamide formyltransferase 1: purN (Bint_0405).
(4) 5'-Phosphoribosyl-N-formylglycinamide <=> 2-(Formamido)-N1-(5'-phosphoribosyl)acetamidine. ATP + 5'-Phosphoribosyl-N-formylglycinamide + L-Glutamine + H2O <=> ADP + Orthophosphate + 2-(Formamido)-N1-(5'-phosphoribosyl)acetamidine + L-Glutamate (R04463, EC 6.3.5.3). Catalysed by phosphoribosylformylglycinamidine synthase: purL (Bint_2232).
(5) 2-(Formamido)-N1-(5'-phosphoribosyl)acetamidine <=> Aminoimidazole ribotide. ATP + 2-(Formamido)-N1-(5'-phosphoribosyl)acetamidine <=> ADP + Orthophosphate + Aminoimidazole ribotide (R04208, EC 6.3.3.1). Catalysed by phosphoribosylformylglycinamidine cyclo-ligase: purM (Bint_0404).
(6) Aminoimidazole ribotide <=> 5-Carboxyamino-1-(5-phospho-D-ribosyl)imidazole. Reaction R07404. No gene is listed for this step.
(7) 5-Carboxyamino-1-(5-phospho-D-ribosyl)imidazole <=> 1-(5-Phospho-D-ribosyl)-5-amino-4-imidazolecarboxylate (R07405, EC 5.4.99.18). Catalysed by 5-(carboxyamino)imidazole ribonucleotide mutase: purE (Bint_2183).
(8) 1-(5-Phospho-D-ribosyl)-5-amino-4-imidazolecarboxylate <=> 1-(5'-Phosphoribosyl)-5-amino-4-(N-succinocarboxamide)-imidazole. ATP + 1-(5-Phospho-D-ribosyl)-5-amino-4-imidazolecarboxylate + L-Aspartate <=> ADP + Orthophosphate + 1-(5'-Phosphoribosyl)-5-amino-4-(N-succinocarboxamide)-imidazole (R04591, EC 6.3.2.6). Catalysed by phosphoribosylaminoimidazole-succinocarboxamide synthase: purC (Bint_2182).
(9) 1-(5'-Phosphoribosyl)-5-amino-4-(N-succinocarboxamide)-imidazole <=> 1-(5'-Phosphoribosyl)-5-amino-4-imidazolecarboxamide. 1-(5'-Phosphoribosyl)-5-amino-4-(N-succinocarboxamide)-imidazole <=> Fumarate + 1-(5'-Phosphoribosyl)-5-amino-4-imidazolecarboxamide (R04559, EC 4.3.2.2). Catalysed by adenylosuccinate lyase: purB (Bint_1560).
(10) 1-(5'-Phosphoribosyl)-5-amino-4-imidazolecarboxamide <=> 1-(5'-Phosphoribosyl)-5-formamido-4-imidazolecarboxamide. 10-Formyltetrahydrofolate + 1-(5'-Phosphoribosyl)-5-amino-4-imidazolecarboxamide <=> Tetrahydrofolate + 1-(5'-Phosphoribosyl)-5-formamido-4-imidazolecarboxamide (R04560, EC 2.1.2.3). Catalysed by phosphoribosylaminoimidazolecarboxamide formyltransferase / IMP cyclohydrolase: purH (Bint_0733).
(11) 1-(5'-Phosphoribosyl)-5-formamido-4-imidazolecarboxamide <=> IMP. IMP + H2O <=> 1-(5'-Phosphoribosyl)-5-formamido-4-imidazolecarboxamide (R01127, EC 3.5.4.10). Catalysed by phosphoribosylaminoimidazolecarboxamide formyltransferase / IMP cyclohydrolase: purH.

## Reaction sequence 26 (genes listed for only part of it)
(1) Pyruvate <=> (S)-2-Acetolactate. (S)-2-Acetolactate + CO2 <=> 2 Pyruvate (R00226, EC 2.2.1.6). Catalysed by acetolactate synthase I/II/III large subunit: Bint_1447, Bint_2080; acetolactate synthase I/III small subunit: Bint_2079.
(2) (S)-2-Acetolactate <=> 3-Hydroxy-3-methyl-2-oxobutanoic acid (R05071, EC 1.1.1.86). Catalysed by ketol-acid reductoisomerase: ilvC (Bint_2078).
(3) 3-Hydroxy-3-methyl-2-oxobutanoic acid => (R)-2,3-Dihydroxy-3-methylbutanoate. (R)-2,3-Dihydroxy-3-methylbutanoate + NADP+ <=> 3-Hydroxy-3-methyl-2-oxobutanoic acid + NADPH + H+ (R04440, EC 1.1.1.86). Catalysed by ketol-acid reductoisomerase: ilvC.
* Alternative to steps 2-3: (S)-2-Acetolactate => (R)-2,3-Dihydroxy-3-methylbutanoate. (R)-2,3-Dihydroxy-3-methylbutanoate + NADP+ <=> (S)-2-Acetolactate + NADPH + H+ (R04439, EC 1.1.1.86). Catalysed by ketol-acid reductoisomerase: ilvC.
(4) (R)-2,3-Dihydroxy-3-methylbutanoate <=> 3-Methyl-2-oxobutanoic acid. (R)-2,3-Dihydroxy-3-methylbutanoate <=> 3-Methyl-2-oxobutanoic acid + H2O (R04441, EC 4.2.1.9). Catalysed by dihydroxy-acid dehydratase: livD (Bint_1862).
(5) 3-Methyl-2-oxobutanoic acid <=> L-Valine. Reaction R01214. No gene is listed for this step.
(6) New starting compound: 2-Oxobutanoate <=> (S)-2-Aceto-2-hydroxybutanoate. Pyruvate + 2-Oxobutanoate <=> (S)-2-Aceto-2-hydroxybutanoate + CO2 (R08648, EC 2.2.1.6). Catalysed by acetolactate synthase I/II/III large subunit: Bint_1447, Bint_2080; acetolactate synthase I/III small subunit: Bint_2079.
(7) (S)-2-Aceto-2-hydroxybutanoate <=> (R)-3-Hydroxy-3-methyl-2-oxopentanoate (R05069, EC 1.1.1.86). Catalysed by ketol-acid reductoisomerase: ilvC.
(8) (R)-3-Hydroxy-3-methyl-2-oxopentanoate => (R)-2,3-Dihydroxy-3-methylpentanoate. (R)-2,3-Dihydroxy-3-methylpentanoate + NADP+ <=> (R)-3-Hydroxy-3-methyl-2-oxopentanoate + NADPH + H+ (R05068, EC 1.1.1.86). Catalysed by ketol-acid reductoisomerase: ilvC.
(9) (R)-2,3-Dihydroxy-3-methylpentanoate <=> (S)-3-Methyl-2-oxopentanoic acid. (R)-2,3-Dihydroxy-3-methylpentanoate <=> (S)-3-Methyl-2-oxopentanoic acid + H2O (R05070, EC 4.2.1.9). Catalysed by dihydroxy-acid dehydratase: livD.
(10) (S)-3-Methyl-2-oxopentanoic acid <=> L-Isoleucine. Reaction R02199. No gene is listed for this step.

## Reaction sequence 27 (genes listed for only part of it)
(1) L-Aspartate <=> 4-Phospho-L-aspartate. Reaction R00480 (Bint_2860), as in step 1 of reaction sequence 6.
(2) 4-Phospho-L-aspartate <=> L-Aspartate 4-semialdehyde. Reaction R02291 (asd), as in step 2 of reaction sequence 6.
(3) L-Aspartate 4-semialdehyde <=> (2S,4S)-4-Hydroxy-2,3,4,5-tetrahydrodipicolinate. L-Aspartate 4-semialdehyde + Pyruvate <=> (2S,4S)-4-Hydroxy-2,3,4,5-tetrahydrodipicolinate + H2O (R10147, EC 4.3.3.7). Catalysed by 4-hydroxy-tetrahydrodipicolinate synthase: dapA (Bint_0464).
(4) (2S,4S)-4-Hydroxy-2,3,4,5-tetrahydrodipicolinate <=> 2,3,4,5-Tetrahydrodipicolinate. 2,3,4,5-Tetrahydrodipicolinate + NAD+ + H2O <=> (2S,4S)-4-Hydroxy-2,3,4,5-tetrahydrodipicolinate + NADH + H+ (R04198, EC 1.17.1.8). Catalysed by 4-hydroxy-tetrahydrodipicolinate reductase: dapB (Bint_0465). Alternatively: 2,3,4,5-Tetrahydrodipicolinate + NADP+ + H2O <=> (2S,4S)-4-Hydroxy-2,3,4,5-tetrahydrodipicolinate + NADPH + H+ (R04199, EC 1.17.1.8). Catalysed by 4-hydroxy-tetrahydrodipicolinate reductase: dapB.
(5) 2,3,4,5-Tetrahydrodipicolinate <=> N-Acetyl-L-2-amino-6-oxopimelate. 2,3,4,5-Tetrahydrodipicolinate + Acetyl-CoA + H2O <=> N-Acetyl-L-2-amino-6-oxopimelate + CoA (R04364, EC 2.3.1.89). Catalysed by tetrahydrodipicolinate N-acetyltransferase: ykuQ (Bint_0466).
(6) N-Acetyl-L-2-amino-6-oxopimelate <=> N6-Acetyl-LL-2,6-diaminoheptanedioate. N6-Acetyl-LL-2,6-diaminoheptanedioate + 2-Oxoglutarate <=> N-Acetyl-L-2-amino-6-oxopimelate + L-Glutamate (R04467, EC 2.6.1.-). Catalysed by aminotransferase: patA (Bint_0467).
(7) N6-Acetyl-LL-2,6-diaminoheptanedioate <=> LL-2,6-Diaminoheptanedioate. Reaction R02733. No gene is listed for this step.
(8) LL-2,6-Diaminoheptanedioate <=> meso-2,6-Diaminoheptanedioate (R02735, EC 5.1.1.7). Catalysed by diaminopimelate epimerase: dapF (Bint_0942).
(9) meso-2,6-Diaminoheptanedioate <=> L-Lysine. meso-2,6-Diaminoheptanedioate <=> L-Lysine + CO2 (R00451, EC 4.1.1.20). Catalysed by diaminopimelate decarboxylase: lysA (Bint_0922).

## Reaction sequence 28 (genes listed for only part of it)
(1) Acetyl-CoA + Oxaloacetate <=> Citrate. Reaction R00351 (Bint_1256), as in step 1 of reaction sequence 5.
(2) Citrate <=> Isocitrate. Reaction R01325 (Bint_1258), as in step 2 of reaction sequence 5. Then: Reaction R01900 (Bint_1258), as in step 2 of reaction sequence 5. Alternatively: Reaction R01324 (Bint_1258), as in step 2 of reaction sequence 5.
(3) Isocitrate <=> 2-Oxoglutarate. Reaction R01899 (Bint_1257), as in step 3 of reaction sequence 5. Then: Reaction R00268 (Bint_1257), as in step 3 of reaction sequence 5. Alternatively: Reaction R00267 (Bint_1257), as in step 3 of reaction sequence 5.
(4) 2-Oxoglutarate + Enzyme N6-(lipoyl)lysine => [Dihydrolipoyllysine-residue succinyltransferase] S-succinyldihydrolipoyllysine. Reaction R00621 then R03316 or R01700. No gene is listed for this step.
(5) [Dihydrolipoyllysine-residue succinyltransferase] S-succinyldihydrolipoyllysine => Succinyl-CoA + Enzyme N6-(dihydrolipoyl)lysine. Reaction R02570. No gene is listed for this step.
(6) Enzyme N6-(dihydrolipoyl)lysine <=> Enzyme N6-(lipoyl)lysine. Reaction R07618. No gene is listed for this step.
* Alternative to steps 4-5: 2-Oxoglutarate <=> Succinyl-CoA. 2 Reduced ferredoxin + Succinyl-CoA + CO2 + 2 H+ <=> 2 Oxidized ferredoxin + 2-Oxoglutarate + CoA (R01197, EC 1.2.7.11, 1.2.7.3). Catalysed by 2-oxoglutarate/2-oxoacid ferredoxin oxidoreductase subunit alpha: porA6 (Bint_2758); 2-oxoglutarate/2-oxoacid ferredoxin oxidoreductase subunit beta: Bint_2757; 2-oxoglutarate ferredoxin oxidoreductase subunit delta: Bint_2759; 2-oxoglutarate ferredoxin oxidoreductase subunit gamma: Bint_2756.
(7) Succinyl-CoA <=> Succinate. Reaction R00405 or R00432 or R00727 or R10343. No gene is listed for this step.
(8) Succinate <=> Fumarate. Reaction R02164. No gene is listed for this step.
(9) Fumarate <=> (S)-Malate. (S)-Malate <=> Fumarate + H2O (R01082, EC 4.2.1.2). Catalysed by fumarate hydratase subunit alpha: fumA (Bint_0394); fumarate hydratase subunit beta: Bint_0395.
(10) (S)-Malate <=> Oxaloacetate. Reaction R00342 or R00361. No gene is listed for this step.

## Reaction sequence 29 (genes listed for only part of it)
(1) GTP <=> 2,5-Diamino-6-(5-phospho-D-ribosylamino)pyrimidin-4(3H)-one. GTP + 4 H2O <=> Formate + 2,5-Diamino-6-(5-phospho-D-ribosylamino)pyrimidin-4(3H)-one + 2 Orthophosphate (R00425, EC 3.5.4.25). Catalysed by 3,4-dihydroxy 2-butanone 4-phosphate synthase / GTP cyclohydrolase II: ribAB (Bint_2684).
(2) 2,5-Diamino-6-(5-phospho-D-ribosylamino)pyrimidin-4(3H)-one <=> 5-Amino-6-(5'-phosphoribosylamino)uracil. 2,5-Diamino-6-(5-phospho-D-ribosylamino)pyrimidin-4(3H)-one + H2O <=> 5-Amino-6-(5'-phosphoribosylamino)uracil + Ammonia (R03459, EC 3.5.4.26). Catalysed by diaminohydroxyphosphoribosylaminopyrimidine deaminase / 5-amino-6-(5-phosphoribosylamino)uracil reductase: ribD (Bint_2682).
(3) 5-Amino-6-(5'-phosphoribosylamino)uracil <=> 5-Amino-6-(5'-phospho-D-ribitylamino)uracil. 5-Amino-6-(5'-phospho-D-ribitylamino)uracil + NADP+ <=> 5-Amino-6-(5'-phosphoribosylamino)uracil + NADPH + H+ (R03458, EC 1.1.1.193). Catalysed by diaminohydroxyphosphoribosylaminopyrimidine deaminase / 5-amino-6-(5-phosphoribosylamino)uracil reductase: ribD.
(4) 5-Amino-6-(5'-phospho-D-ribitylamino)uracil <=> 5-Amino-6-(1-D-ribitylamino)uracil. Reaction R07280. No gene is listed for this step.
(5) New starting compound: D-Ribulose 5-phosphate <=> L-3,4-Dihydroxybutan-2-one 4-phosphate. D-Ribulose 5-phosphate <=> L-3,4-Dihydroxybutan-2-one 4-phosphate + Formate (R07281, EC 4.1.99.12). Catalysed by 3,4-dihydroxy 2-butanone 4-phosphate synthase / GTP cyclohydrolase II: ribAB.
(6) 5-Amino-6-(1-D-ribitylamino)uracil + L-3,4-Dihydroxybutan-2-one 4-phosphate <=> 6,7-Dimethyl-8-(D-ribityl)lumazine. 5-Amino-6-(1-D-ribitylamino)uracil + L-3,4-Dihydroxybutan-2-one 4-phosphate <=> 6,7-Dimethyl-8-(D-ribityl)lumazine + 2 H2O + Orthophosphate (R04457, EC 2.5.1.78). Catalysed by 6,7-dimethyl-8-ribityllumazine synthase: ribH (Bint_2687).
(7) 6,7-Dimethyl-8-(D-ribityl)lumazine <=> Riboflavin. 2 6,7-Dimethyl-8-(D-ribityl)lumazine <=> Riboflavin + 5-Amino-6-(1-D-ribitylamino)uracil (R00066, EC 2.5.1.9). Catalysed by riboflavin synthase: Bint_2683.
(8) Riboflavin <=> FMN. ATP + Riboflavin <=> ADP + FMN (R00549, EC 2.7.1.26). Catalysed by riboflavin kinase / FMN adenylyltransferase: ribF (Bint_2118).
(9) FMN <=> FAD. ATP + FMN <=> Diphosphate + FAD (R00161, EC 2.7.7.2). Catalysed by riboflavin kinase / FMN adenylyltransferase: ribF.

## Reaction sequence 30 (genes listed for only part of it)
(1) L-Aspartate <=> 4-Phospho-L-aspartate. Reaction R00480 (Bint_2860), as in step 1 of reaction sequence 6.
(2) 4-Phospho-L-aspartate <=> L-Aspartate 4-semialdehyde. Reaction R02291 (asd), as in step 2 of reaction sequence 6.
(3) L-Aspartate 4-semialdehyde <=> L-Homoserine. Reaction R01773 (Bint_1349), as in step 3 of reaction sequence 6. Alternatively: Reaction R01775 (Bint_1349), as in step 3 of reaction sequence 6.
(4) L-Homoserine <=> O-Succinyl-L-homoserine. Succinyl-CoA + L-Homoserine <=> CoA + O-Succinyl-L-homoserine (R01777, EC 2.3.1.46). Catalysed by homoserine O-acetyltransferase/O-succinyltransferase: Bint_0320.
(5) O-Succinyl-L-homoserine <=> L-Cystathionine. Reaction R03260. No gene is listed for this step.
(6) From the product of step 3: L-Homoserine <=> O-Phospho-L-homoserine. Reaction R01771 (thrB), as in step 4 of reaction sequence 6.
(7) O-Phospho-L-homoserine <=> L-Cystathionine. Reaction R13363. No gene is listed for this step.
(8) L-Cystathionine <=> L-Homocysteine. L-Cystathionine + H2O <=> L-Homocysteine + Ammonia + Pyruvate (R01286, EC 4.4.1.13). Catalysed by cysteine-S-conjugate beta-lyase: malY (Bint_1708), Bint_2276.
(9) L-Homocysteine <=> L-Methionine. 5-Methyltetrahydrofolate + L-Homocysteine <=> Tetrahydrofolate + L-Methionine (R00946, EC 2.1.1.13). Catalysed by 5-methyltetrahydrofolate--homocysteine methyltransferase: Bint_1462, metH (Bint_1463).

## Reaction sequence 31 (genes listed for only part of it)
(1) UDP-N-acetyl-alpha-D-glucosamine <=> UDP-3-O-(3-hydroxytetradecanoyl)-N-acetylglucosamine. (3R)-3-Hydroxytetradecanoyl-[acyl-carrier protein] + UDP-N-acetyl-alpha-D-glucosamine <=> Acyl-carrier protein + UDP-3-O-(3-hydroxytetradecanoyl)-N-acetylglucosamine (R04567, EC 2.3.1.129). Catalysed by UDP-N-acetylglucosamine acyltransferase: lpxA (Bint_2516).
(2) UDP-3-O-(3-hydroxytetradecanoyl)-N-acetylglucosamine <=> UDP-3-O-(3-hydroxytetradecanoyl)-D-glucosamine. UDP-3-O-(3-hydroxytetradecanoyl)-N-acetylglucosamine + H2O <=> UDP-3-O-(3-hydroxytetradecanoyl)-D-glucosamine + Acetate (R04587, EC 3.5.1.108). Catalysed by UDP-3-O-[3-hydroxymyristoyl] N-acetylglucosamine deacetylase: lpxC (Bint_0589).
(3) UDP-3-O-(3-hydroxytetradecanoyl)-D-glucosamine <=> UDP-2,3-bis(3-hydroxytetradecanoyl)glucosamine. UDP-3-O-(3-hydroxytetradecanoyl)-D-glucosamine + (3R)-3-Hydroxytetradecanoyl-[acyl-carrier protein] <=> UDP-2,3-bis(3-hydroxytetradecanoyl)glucosamine + Acyl-carrier protein (R04550, EC 2.3.1.191). Catalysed by UDP-3-O-[3-hydroxymyristoyl] glucosamine N-acyltransferase: Bint_0477.
(4) UDP-2,3-bis(3-hydroxytetradecanoyl)glucosamine <=> Lipid X. Reaction R04549. No gene is listed for this step.
(5) UDP-2,3-bis(3-hydroxytetradecanoyl)glucosamine + Lipid X <=> Lipid A disaccharide. UDP-2,3-bis(3-hydroxytetradecanoyl)glucosamine + Lipid X <=> UDP + Lipid A disaccharide (R04606, EC 2.4.1.182). Catalysed by lipid-A-disaccharide synthase: lpxB (Bint_2517).
(6) Lipid A disaccharide <=> 2,3,2'3'-Tetrakis(3-hydroxytetradecanoyl)-D-glucosaminyl-1,6-beta-D-glucosamine 1,4'-bisphosphate. Reaction R04657. No gene is listed for this step.
(7) 2,3,2'3'-Tetrakis(3-hydroxytetradecanoyl)-D-glucosaminyl-1,6-beta-D-glucosamine 1,4'-bisphosphate <=> 3-Deoxy-D-manno-octulosonyl-lipid IV(A). 2,3,2'3'-Tetrakis(3-hydroxytetradecanoyl)-D-glucosaminyl-1,6-beta-D-glucosamine 1,4'-bisphosphate + CMP-3-deoxy-D-manno-octulosonate <=> 3-Deoxy-D-manno-octulosonyl-lipid IV(A) + CMP (R04658, EC 2.4.99.12). Catalysed by 3-deoxy-D-manno-octulosonic-acid transferase: kdtA (Bint_1745).
(8) 3-Deoxy-D-manno-octulosonyl-lipid IV(A) <=> KDO2-lipid IVA. 3-Deoxy-D-manno-octulosonyl-lipid IV(A) + CMP-3-deoxy-D-manno-octulosonate <=> KDO2-lipid IVA + CMP (R05074, EC 2.4.99.13). Catalysed by 3-deoxy-D-manno-octulosonic-acid transferase: kdtA.
(9) KDO2-lipid IVA <=> Lauroyl-KDO2-lipid IV(A). Dodecanoyl-[acyl-carrier protein] + KDO2-lipid IVA <=> Lauroyl-KDO2-lipid IV(A) + Acyl-carrier protein (R05146, EC 2.3.1.241). Catalysed by Kdo2-lipid IVA lauroyltransferase/acyltransferase: Bint_0374.
(10) Lauroyl-KDO2-lipid IV(A) <=> KDO2-lipid A. Reaction R05075. No gene is listed for this step.

## Reaction sequence 32 (genes listed for only part of it)
(1) D-Glyceraldehyde 3-phosphate + Pyruvate <=> 1-Deoxy-D-xylulose 5-phosphate. Pyruvate + D-Glyceraldehyde 3-phosphate <=> 1-Deoxy-D-xylulose 5-phosphate + CO2 (R05636, EC 2.2.1.7). Catalysed by 1-deoxy-D-xylulose-5-phosphate synthase: dxs (Bint_1955).
(2) 1-Deoxy-D-xylulose 5-phosphate <=> 2-C-Methyl-D-erythritol 4-phosphate. 2-C-Methyl-D-erythritol 4-phosphate + NADP+ <=> 1-Deoxy-D-xylulose 5-phosphate + NADPH + H+ (R05688, EC 1.1.1.267). Catalysed by 1-deoxy-D-xylulose-5-phosphate reductoisomerase: dxr (Bint_1475).
(3) 2-C-Methyl-D-erythritol 4-phosphate <=> 4-(Cytidine 5'-diphospho)-2-C-methyl-D-erythritol. 2-C-Methyl-D-erythritol 4-phosphate + CTP <=> 4-(Cytidine 5'-diphospho)-2-C-methyl-D-erythritol + Diphosphate (R05633, EC 2.7.7.60). Catalysed by 2-C-methyl-D-erythritol 4-phosphate cytidylyltransferase: ispD (Bint_0271).
(4) 4-(Cytidine 5'-diphospho)-2-C-methyl-D-erythritol <=> 2-Phospho-4-(cytidine 5'-diphospho)-2-C-methyl-D-erythritol. 4-(Cytidine 5'-diphospho)-2-C-methyl-D-erythritol + ATP <=> 2-Phospho-4-(cytidine 5'-diphospho)-2-C-methyl-D-erythritol + ADP (R05634, EC 2.7.1.148). Catalysed by 4-diphosphocytidyl-2-C-methyl-D-erythritol kinase: ipk (Bint_2505).
(5) 2-Phospho-4-(cytidine 5'-diphospho)-2-C-methyl-D-erythritol <=> 2-C-Methyl-D-erythritol 2,4-cyclodiphosphate. 2-Phospho-4-(cytidine 5'-diphospho)-2-C-methyl-D-erythritol <=> 2-C-Methyl-D-erythritol 2,4-cyclodiphosphate + CMP (R05637, EC 4.6.1.12). Catalysed by 2-C-methyl-D-erythritol 2,4-cyclodiphosphate synthase: ispF (Bint_0559).
(6) 2-C-Methyl-D-erythritol 2,4-cyclodiphosphate <=> 1-Hydroxy-2-methyl-2-butenyl 4-diphosphate. 2-C-Methyl-D-erythritol 2,4-cyclodiphosphate + 2 Reduced ferredoxin <=> 1-Hydroxy-2-methyl-2-butenyl 4-diphosphate + H2O + 2 Oxidized ferredoxin (R08689, EC 1.17.7.1). Catalysed by (E)-4-hydroxy-3-methylbut-2-enyl-diphosphate synthase: ispG (Bint_2198). Alternatively: 1-Hydroxy-2-methyl-2-butenyl 4-diphosphate + H2O + Oxidized flavodoxin <=> 2-C-Methyl-D-erythritol 2,4-cyclodiphosphate + Reduced flavodoxin (R10859, EC 1.17.7.3). Catalysed by (E)-4-hydroxy-3-methylbut-2-enyl-diphosphate synthase: ispG.
(7) 1-Hydroxy-2-methyl-2-butenyl 4-diphosphate <=> Isopentenyl diphosphate. Reaction R05884. No gene is listed for this step.
(8) Isopentenyl diphosphate <=> Dimethylallyl diphosphate. Reaction R01123. No gene is listed for this step.

## Reaction sequence 33 (genes listed for only part of it)
(1) Phosphoenolpyruvate + D-Erythrose 4-phosphate <=> 2-Dehydro-3-deoxy-D-arabino-heptonate 7-phosphate. Phosphoenolpyruvate + D-Erythrose 4-phosphate + H2O <=> 2-Dehydro-3-deoxy-D-arabino-heptonate 7-phosphate + Orthophosphate (R01826, EC 2.5.1.54). Catalysed by 3-deoxy-7-phosphoheptulonate synthase: Bint_1236, aroF (Bint_2271).
(2) 2-Dehydro-3-deoxy-D-arabino-heptonate 7-phosphate <=> 3-Dehydroquinate. 2-Dehydro-3-deoxy-D-arabino-heptonate 7-phosphate <=> 3-Dehydroquinate + Orthophosphate (R03083, EC 4.2.3.4). Catalysed by 3-dehydroquinate synthase: aroB (Bint_0780).
(3) 3-Dehydroquinate <=> 3-Dehydroshikimate. 3-Dehydroquinate <=> 3-Dehydroshikimate + H2O (R03084, EC 4.2.1.10). Catalysed by 3-dehydroquinate dehydratase I: aroD (Bint_0676); 3-dehydroquinate dehydratase II: aroQ (Bint_1677).
(4) 3-Dehydroshikimate <=> Shikimate. Reaction R02413. No gene is listed for this step.
(5) Shikimate <=> Shikimate 3-phosphate. ATP + Shikimate <=> ADP + Shikimate 3-phosphate (R02412, EC 2.7.1.71). Catalysed by shikimate kinase: aroK (Bint_2242).
(6) Shikimate 3-phosphate <=> 5-O-(1-Carboxyvinyl)-3-phosphoshikimate. Phosphoenolpyruvate + Shikimate 3-phosphate <=> Orthophosphate + 5-O-(1-Carboxyvinyl)-3-phosphoshikimate (R03460, EC 2.5.1.19). Catalysed by 3-phosphoshikimate 1-carboxyvinyltransferase: aroA (Bint_1043).
(7) 5-O-(1-Carboxyvinyl)-3-phosphoshikimate <=> Chorismate. 5-O-(1-Carboxyvinyl)-3-phosphoshikimate <=> Chorismate + Orthophosphate (R01714, EC 4.2.3.5). Catalysed by chorismate synthase: aroC (Bint_0442).

## Reaction sequence 34 (genes listed for only part of it)
(1) Malonyl-[acyl-carrier protein] <=> Malonyl-[acp] methyl ester. Reaction R09543. No gene is listed for this step.
(2) Malonyl-[acp] methyl ester <=> 3-Ketoglutaryl-[acp] methyl ester. Malonyl-[acp] methyl ester + Malonyl-[acyl-carrier protein] <=> 3-Ketoglutaryl-[acp] methyl ester + CO2 + Acyl-carrier protein (R10115, EC 2.3.1.179, 2.3.1.41). Catalysed by 3-oxoacyl-[acyl-carrier-protein] synthase I: fabB; 3-oxoacyl-[acyl-carrier-protein] synthase II: fabF.
(3) 3-Ketoglutaryl-[acp] methyl ester <=> 3-Hydroxyglutaryl-[acp] methyl ester. 3-Ketoglutaryl-[acp] methyl ester + NADPH + H+ <=> 3-Hydroxyglutaryl-[acp] methyl ester + NADP+ (R10116, EC 1.1.1.100). Catalysed by 3-oxoacyl-[acyl-carrier protein] reductase: Bint_0869, Bint_0950, fabG.
(4) 3-Hydroxyglutaryl-[acp] methyl ester <=> Enoylglutaryl-[acp] methyl ester. 3-Hydroxyglutaryl-[acp] methyl ester <=> Enoylglutaryl-[acp] methyl ester + H2O (R10117, EC 4.2.1.59). Catalysed by 3-hydroxyacyl-[acyl-carrier-protein] dehydratase: fabZ.
(5) Enoylglutaryl-[acp] methyl ester <=> Glutaryl-[acp] methyl ester. Reaction R10118. No gene is listed for this step.
(6) Glutaryl-[acp] methyl ester <=> 3-Ketopimeloyl-[acp] methyl ester. Glutaryl-[acp] methyl ester + Malonyl-[acyl-carrier protein] <=> 3-Ketopimeloyl-[acp] methyl ester + CO2 + Acyl-carrier protein (R10119, EC 2.3.1.179, 2.3.1.41). Catalysed by 3-oxoacyl-[acyl-carrier-protein] synthase I: fabB; 3-oxoacyl-[acyl-carrier-protein] synthase II: fabF.
(7) 3-Ketopimeloyl-[acp] methyl ester <=> 3-Hydroxypimeloyl-[acp] methyl ester. 3-Ketopimeloyl-[acp] methyl ester + NADPH + H+ <=> 3-Hydroxypimeloyl-[acp] methyl ester + NADP+ (R10120, EC 1.1.1.100). Catalysed by 3-oxoacyl-[acyl-carrier protein] reductase: Bint_0869, Bint_0950, fabG.
(8) 3-Hydroxypimeloyl-[acp] methyl ester <=> Enoylpimeloyl-[acp] methyl ester. 3-Hydroxypimeloyl-[acp] methyl ester <=> Enoylpimeloyl-[acp] methyl ester + H2O (R10121, EC 4.2.1.59). Catalysed by 3-hydroxyacyl-[acyl-carrier-protein] dehydratase: fabZ.
(9) Enoylpimeloyl-[acp] methyl ester <=> Pimeloyl-[acyl-carrier protein] methyl ester. Reaction R10122. No gene is listed for this step.
(10) Pimeloyl-[acyl-carrier protein] methyl ester <=> Pimeloyl-[acyl-carrier protein]. Reaction R09725. No gene is listed for this step.

## Reaction sequence 35 (genes listed for only part of it)
(1) AMP <=> IMP. Reaction R00181. No gene is listed for this step.
(2) IMP <=> Inosine. IMP + H2O <=> Inosine + Orthophosphate (R01126, EC 3.1.3.5). Catalysed by 5'-nucleotidase: Bint_2048; 5'-nucleotidase: Bint_1648; 5'-nucleotidase / UDP-sugar diphosphatase: Bint_0845, ushA (Bint_2295).
(3) From the substrate of step 1: AMP <=> Adenosine. AMP + H2O <=> Adenosine + Orthophosphate (R00183, EC 3.1.3.5). Catalysed by 5'-nucleotidase: Bint_2048; 5'-nucleotidase: Bint_1648; 5'-nucleotidase / UDP-sugar diphosphatase: Bint_0845, ushA.
(4) Adenosine <=> Inosine. Adenosine + H2O <=> Inosine + Ammonia (R01560, EC 3.5.4.4). Catalysed by purine-nucleoside/S-methyl-5'-thioadenosine phosphorylase / adenosine deaminase: Bint_2071.
(5) Inosine <=> Hypoxanthine. Inosine + Orthophosphate <=> Hypoxanthine + alpha-D-Ribose 1-phosphate (R01863, EC 2.4.2.1). Catalysed by purine-nucleoside phosphorylase: deoD (Bint_1235); purine-nucleoside/S-methyl-5'-thioadenosine phosphorylase / adenosine deaminase: Bint_2071.
(6) Hypoxanthine <=> Xanthine. Hypoxanthine + NAD+ + H2O <=> Xanthine + NADH + H+ (R01768, EC 1.17.1.4). Catalysed by xanthine dehydrogenase FAD-binding subunit: coxM (Bint_1941).
(7) Xanthine <=> Urate. Xanthine + NAD+ + H2O <=> Urate + NADH + H+ (R02103, EC 1.17.1.4). Catalysed by xanthine dehydrogenase FAD-binding subunit: coxM.

## Reaction sequence 36 (genes listed for only part of it)
(1) D-Fructose 6-phosphate <=> D-Glucosamine 6-phosphate. Reaction R00768. No gene is listed for this step.
(2) D-Glucosamine 6-phosphate <=> alpha-D-Glucosamine 1-phosphate. Reaction R02060. No gene is listed for this step.
(3) alpha-D-Glucosamine 1-phosphate <=> N-Acetyl-alpha-D-glucosamine 1-phosphate. Acetyl-CoA + alpha-D-Glucosamine 1-phosphate <=> CoA + N-Acetyl-alpha-D-glucosamine 1-phosphate (R05332, EC 2.3.1.157). Catalysed by bifunctional UDP-N-acetylglucosamine pyrophosphorylase / glucosamine-1-phosphate N-acetyltransferase: glmU (Bint_1467).
(4) N-Acetyl-alpha-D-glucosamine 1-phosphate <=> UDP-N-acetyl-alpha-D-glucosamine. UTP + N-Acetyl-alpha-D-glucosamine 1-phosphate <=> Diphosphate + UDP-N-acetyl-alpha-D-glucosamine (R00416, EC 2.7.7.23). Catalysed by bifunctional UDP-N-acetylglucosamine pyrophosphorylase / glucosamine-1-phosphate N-acetyltransferase: glmU.
(5) UDP-N-acetyl-alpha-D-glucosamine <=> UDP-N-acetyl-3-(1-carboxyvinyl)-D-glucosamine. Phosphoenolpyruvate + UDP-N-acetyl-alpha-D-glucosamine <=> UDP-N-acetyl-3-(1-carboxyvinyl)-D-glucosamine + Orthophosphate (R00660, EC 2.5.1.7). Catalysed by UDP-N-acetylglucosamine 1-carboxyvinyltransferase: murA (Bint_2840).
(6) UDP-N-acetyl-3-(1-carboxyvinyl)-D-glucosamine <=> UDP-N-acetylmuramate. UDP-N-acetylmuramate + NAD+ <=> UDP-N-acetyl-3-(1-carboxyvinyl)-D-glucosamine + NADH + H+ (R03191, EC 1.3.1.98). Catalysed by UDP-N-acetylmuramate dehydrogenase: Bint_0933, murB (Bint_1306). Alternatively: UDP-N-acetylmuramate + NADP+ <=> UDP-N-acetyl-3-(1-carboxyvinyl)-D-glucosamine + NADPH + H+ (R03192, EC 1.3.1.98). Catalysed by UDP-N-acetylmuramate dehydrogenase: Bint_0933, murB.

## Reaction sequence 37 (genes listed for only part of it)
(1) Ammonia <=> L-Glutamine. ATP + L-Glutamate + Ammonia <=> ADP + Orthophosphate + L-Glutamine (R00253, EC 6.3.1.2). Catalysed by glutamine synthetase: Bint_1495.
(2) L-Glutamine <=> Carbamoyl phosphate. 2 ATP + L-Glutamine + HCO3- + H2O <=> 2 ADP + Orthophosphate + L-Glutamate + Carbamoyl phosphate (R00575, EC 6.3.5.5). Catalysed by carbamoyl-phosphate synthase large subunit: carB (Bint_2270); carbamoyl-phosphate synthase small subunit: carA (Bint_2269).
(3) Carbamoyl phosphate <=> L-Citrulline. Reaction R01398 (argF), as in step 1 of reaction sequence 20.
(4) L-Citrulline <=> N-(L-Arginino)succinate. Reaction R01954 (argH), as in step 2 of reaction sequence 20.
(5) N-(L-Arginino)succinate <=> L-Arginine. Reaction R01086 (Bint_2565), as in step 3 of reaction sequence 20.
(6) L-Arginine <=> CO2 + Ammonia. Reaction R13308. No gene is listed for this step.

## Reaction sequence 38 (genes listed for only part of it)
(1) IMP <=> Xanthosine 5'-phosphate. IMP + NAD+ + H2O <=> Xanthosine 5'-phosphate + NADH + H+ (R01130, EC 1.1.1.205). Catalysed by IMP dehydrogenase: guaB (Bint_2470).
(2) Xanthosine 5'-phosphate <=> GMP. ATP + Xanthosine 5'-phosphate + Ammonia <=> AMP + Diphosphate + GMP (R01230, EC 6.3.5.2). Catalysed by GMP synthase (glutamine-hydrolysing): guaA (Bint_0805). Alternatively: ATP + Xanthosine 5'-phosphate + L-Glutamine + H2O <=> AMP + Diphosphate + GMP + L-Glutamate (R01231, EC 6.3.5.2). Catalysed by GMP synthase (glutamine-hydrolysing): guaA.
(3) GMP <=> GDP. ATP + GMP <=> ADP + GDP (R00332, EC 2.7.4.8). Catalysed by guanylate kinase: gmk (Bint_1095).
(4) GDP <=> GTP. Reaction R00330. No gene is listed for this step.

## Reaction sequence 39 (genes listed for only part of it)
(1) ADP <=> dADP. dADP + Thioredoxin disulfide + H2O <=> Thioredoxin + ADP (R02017, EC 1.17.4.1). Catalysed by ribonucleoside-diphosphate reductase alpha chain: nrdA (Bint_1581); ribonucleoside-diphosphate reductase beta chain: nrdB (Bint_1580).
(2) dADP <=> dATP. Reaction R01137. No gene is listed for this step.
(3) New starting compound: GDP <=> dGDP. dGDP + Thioredoxin disulfide + H2O <=> GDP + Thioredoxin (R02019, EC 1.17.4.1). Catalysed by ribonucleoside-diphosphate reductase alpha chain: nrdA; ribonucleoside-diphosphate reductase beta chain: nrdB.
(4) dGDP <=> dGTP. Reaction R01857. No gene is listed for this step.
(5) New starting compound: CDP <=> dCDP. dCDP + Thioredoxin disulfide + H2O <=> Thioredoxin + CDP (R02024, EC 1.17.4.1). Catalysed by ribonucleoside-diphosphate reductase alpha chain: nrdA; ribonucleoside-diphosphate reductase beta chain: nrdB.
(6) dCDP <=> dCTP. Reaction R02326. No gene is listed for this step.

This pathway is Metabolic pathways - Brachyspira intermedia.
KEGG pathway bip01100
